One subsystem of Lactobacillus fuchuensis DSM 14340 = JCM 11249 (Tjmoutinho/Lactobacillus), a genome-scale metabolic model of Latilactobacillus fuchuensis DSM 14340 = JCM 11249: 3 reactions and 3 genes.
The model file names no subsystems; reactions are grouped by the subsystem or pathway that their identifiers have in BiGG, VMH, KEGG or MetaCyc, so a group may be only a fragment of its pathway.

1. N-Formyl-L-aspartate amidohydrolase, EC 3.5.1.15, 3.5.1.8
   H2O + N-Formyl-L-aspartate <=> L-Aspartate + Formate  (cytosol)
   Genes: 1423747_._3_._peg_._1988

2. N-Formimino-L-glutamate formiminohydrolase, EC 3.5.3.8
   L-Glutamate + Formamide => H2O + N-Formimino-L-glutamate  (cytosol)
   Genes: 1423747_._3_._peg_._751

3. 5-Formiminotetrahydrofolate:L-glutamate N-formiminotransferase, EC 2.1.2.5
   L-Glutamate + 5-Formiminotetrahydrofolate <=> Tetrahydrofolate + N-Formimino-L-glutamate  (cytosol)
   Genes: 1423747_._3_._peg_._728

Subsystem: Histidine metabolism